Alternate Carbon and Nitrogen source, Amines and Polyamines Metabolism in an organism or community that the file does not name
Subsystem of SRR9275262.asm1 (Gibbons-Lab/2021_microbiome_course_data), a genome-scale metabolic model of an organism or community that the file does not name. It holds 3 reactions and 2 genes.
The model file names no subsystems; reactions are grouped by the subsystem or pathway that their identifiers have in BiGG, VMH, KEGG or MetaCyc, so a group may be only a fragment of its pathway.

1. Betaine-aldehyde dehydrogenase (BETALDHy), EC 1.2.1.8
   Betaine aldehyde + H2O + Nicotinamide adenine dinucleotide phosphate -> Glycine betaine + 2 H+ + Nicotinamide adenine dinucleotide phosphate - reduced  (cytosol)
   Genes: k141_143_117

2. CHOLINE-SULFATASE-RXN (CHOLSH), EC 3.1.6.6
   Choline sulfate + H2O -> Choline + H+ + Sulfate  (cytosol)
   Genes: k141_143_101

3. Gamma glutamyl gamma aminobutyric acid dehydrogenase (GGGABADxr)
   Gamma-glutamyl-gamma-butyraldehyde + H2O + Nicotinamide adenine dinucleotide <-> Gamma-glutamyl-gamma aminobutyric acid + 2 H+ + Nicotinamide adenine dinucleotide - reduced  (cytosol)

Genes: k141_143_117, k141_143_101